One subsystem of KBase model GCF_000317935.1, a genome-scale metabolic model of Bordetella parapertussis Bpp5: 22 reactions and 25 genes.
The model file names no subsystems; reactions are grouped by the subsystem or pathway that their identifiers have in BiGG, VMH, KEGG or MetaCyc, so a group may be only a fragment of its pathway.

- 2-Oxoglutarate + N-Acetylornithine ⇌ L-Glutamate + 2-Acetamido-5-oxopentanoate in the cytosol. N2-Acetyl-L-ornithine:2-oxoglutarate aminotransferase (EC 2.6.1.11), encoded by BN117_4498 and BN117_1868. KEGG R02283.
- ATP + L-Glutamate ⇌ ADP + L-Glutamyl 5-phosphate in the cytosol. ATP:L-glutamate 5-phosphotransferase (EC 2.7.2.11), encoded by BN117_0305. KEGG R00239.
- NADPH + H+ + L-Glutamyl 5-phosphate → NADP + Phosphate + L-Glutamate5-semialdehyde in the cytosol. L-glutamate-5-semialdehyde:NADP+ 5-oxidoreductase (phosphorylating) (EC 1.2.1.41), encoded by BN117_1570. KEGG R03313.
- L-Glutamate5-semialdehyde → H2O + H+ + 1-Pyrroline-5-carboxylate in the cytosol. L-glutamate 5-semialdehyde dehydratase (spontaneous), no gene assigned. KEGG R03314.
- FAD + L-Proline ⇌ FADH2 + 1-Pyrroline-5-carboxylate in the cytosol. Proline dehydrogenase (EC 1.5.99.8), encoded by BN117_1904.
- NADP + L-Proline ⇌ NADPH + 2 H+ + 1-Pyrroline-5-carboxylate in the cytosol. L-Proline:NADP+ 5-oxidoreductase (EC 1.5.1.2), encoded by BN117_2291 and BN117_2645. KEGG R01251.
- NAD + L-Proline ⇌ NADH + 2 H+ + 1-Pyrroline-5-carboxylate in the cytosol. L-Proline:NAD+ 5-oxidoreductase (EC 1.5.1.2), encoded by BN117_2291 and BN117_2645. KEGG R01248.
- H2O + NAD + L-Glutamate5-semialdehyde → NADH + L-Glutamate + 2 H+ in the cytosol. L-Glutamate 5-semialdehyde:NAD+ oxidoreductase (EC 1.2.1.88, 1.5.1.12), encoded by BN117_1904. KEGG R00245.
- Acetyl-CoA + L-Glutamate → CoA + H+ + N-Acetyl-L-glutamate in the cytosol. Acetyl-CoA:L-glutamate N-acetyltransferase (EC 2.3.1.1), encoded by BN117_1722 and BN117_4027. KEGG R00259.
- L-Glutamate + N-Acetylornithine ⇌ Ornithine + N-Acetyl-L-glutamate in the cytosol. N2-Acetyl-L-ornithine:L-glutamate N-acetyltransferase (EC 2.3.1.35), encoded by BN117_4027. KEGG R02282.
- Ornithine + H+ → CO2 + Putrescine in the cytosol. L-ornithine carboxy-lyase (putrescine-forming) (EC 4.1.1.17), encoded by BN117_0796. KEGG R00670.
- Ornithine → NH3 + L-Proline in the cytosol. L-ornithine ammonia-lyase (cyclizing; L-proline-forming) (EC 4.3.1.12), encoded by BN117_1350 and BN117_2038 and BN117_3776 and BN117_4248. KEGG R00671.
- H2O + N-Acetylornithine ⇌ Acetate + Ornithine in the cytosol. N2-Acetyl-L-ornithine amidohydrolase (EC 3.5.1.14, 3.5.1.16), encoded by BN117_2275 and BN117_4337 and BN117_3288. KEGG R00669.
- Ornithine + Carbamoylphosphate → Phosphate + H+ + Citrulline in the cytosol. Carbamoyl-phosphate:L-ornithine carbamoyltransferase (EC 2.1.3.3), encoded by BN117_1867. KEGG R01398.
- ATP + N-Acetyl-L-glutamate ⇌ ADP + n-acetylglutamyl-phosphate in the cytosol. ATP:N-acetyl-L-glutamate 5-phosphotransferase (EC 2.7.2.8), encoded by BN117_4121. KEGG R02649.
- NADPH + H+ + n-acetylglutamyl-phosphate → NADP + Phosphate + 2-Acetamido-5-oxopentanoate in the cytosol. N-acetyl-L-glutamate-5-semialdehyde:NADP+ 5-oxidoreductase (phosphrylating) (EC 1.2.1.38), encoded by BN117_3956. KEGG R03443.
- H2O + N-Succinyl-L-glutamate ⇌ L-Glutamate + Succinate in the cytosol. N-succinyl-L-glutamate amidohydrolase (EC 3.5.1.96), encoded by BN117_2493. KEGG R00411.
- L-Arginine + H+ → CO2 + Agmatine in the cytosol. L-arginine carboxy-lyase (agmatine-forming) (EC 4.1.1.19), encoded by BN117_0796. KEGG R00566.
- FAD + trans-4-Hydroxy-L-proline ⇌ FADH2 + 3-Hydroxy-L-1-pyrroline-5-carboxylate in the cytosol. trans-4-Hydroxy-L-proline:(acceptor) oxidoreductase (EC 1.5.-.-), encoded by BN117_1904. KEGG R03295.
- H2O + NADP + 4-Aminobutanal → NADPH + 2 H+ + GABA in the cytosol. 4-Aminobutyraldehyde:NAD+ oxidoreductase (EC 1.2.1.3), encoded by BN117_1752 and BN117_2303. KEGG R01986.
- H2O + NAD + 4-Aminobutanal → NADH + 2 H+ + GABA in the cytosol. 4-aminobutanal:NAD+ 1-oxidoreductase (EC 1.2.1.-, 1.2.1.19, 1.2.1.3), encoded by BN117_1752 and BN117_2303. KEGG R02549.
- H2O + 3 H+ + Allophanate → 2 CO2 + 2 NH3 in the cytosol. Urea-1-carboxylate amidohydrolase (EC 3.5.1.54), encoded by BN117_4079 and BN117_4078. KEGG R00005.

Subsystem: Arginine and proline metabolism